One subsystem of Model Exported from COBRA Toolbox (h-escoffier/MetabolicMediaLibrary), a genome-scale metabolic model of Homo sapiens: 33 reactions and 58 genes.

1. Microsomal Epoxide Hydrolase, EC 3.3.2.9
   H2O + 9,10-Epoxyoctadecenoic acid (9(10)-EpOME) ⇌ 9,10-Hydroxyoctadec-12(Z)-Enoate  (cytoplasm)
   Genes: EPHX2
   Evidence: PMID 10933884

2. Glucuronosyltransferase, EC 2.4.1.17
   Uridine-5'-Diphosphate-Glucuronate + 9,10-Hydroxyoctadec-12(Z)-Enoate → H+ + Uridine Diphosphate + 9-Hydroxy-10-O-D-Glucuronoside-12Z-Octadecenoate  (cytoplasm)
   Genes: UGT1A1
   Evidence: PMID 10933884

3. Glucuronosyltransferase, EC 2.4.1.17
   Uridine-5'-Diphosphate-Glucuronate + 9,10-Hydroxyoctadec-12(Z)-Enoate → H+ + Uridine Diphosphate + 10-Hydroxy-Octadec-12Z-Enoate-9-Beta-D-Glucuronide  (cytoplasm)
   Genes: UGT1A1
   Evidence: PMID 10933884

4. RE3409, EC 1.13.11.45
   Oxygen + Linoleate → 11-Hydroperoxyoctadeca-9,12-Dienoic Acid  (cytoplasm)
   Evidence: PMID 11686005

5. RE3410C, EC 4.2.1.17
   9,10-12,13-Diepoxy-Octadecanoate → H+ + 12,13-Epoxy-9-Alkoxy-10E-Octadecenoate  (cytoplasm)
   Evidence: PMID 11408659, 11686005

6. RE3408C, EC 3.1.2.2
   H+ + 12,13-Epoxy-9-Alkoxy-10E-Octadecenoate ⇌ Trans-4,5-Epoxy-2(E)-Decenal + Octanoate Radical  (cytoplasm)
   Evidence: PMID 11742529

7. HMR_2447, EC 3.1.2.14, 2.3.1.85
   12,13-Epoxy-9-Alkoxy-10E-Octadecenoate + Hydroxide Ion + Ferricytochrome C ⇌ 12,13-Epoxy-9-Hydroperoxy-10E-Octadecenoate + Ferrocytochrome C  (cytoplasm)

8. HMR_2443, EC 2.3.1.85
   13-L-Hydroperoxylinoleic Acid + Ferricytochrome C ⇌ H+ + 13-Oxy Radical-Octadecadienoate + Ferrocytochrome C  (cytoplasm)

9. RE3414C, EC 6.2.1.3
   13-Oxy Radical-Octadecadienoate ⇌ Pentyl Radical + 13-Oxo-9Z,11E-Tridecadienoate  (cytoplasm)
   Evidence: PMID 11742529

10. RE3415C, EC 1.2.1.3
   13-Oxy Radical-Octadecadienoate ⇌ 12,13-Epoxylinoleic Acid Radical  (cytoplasm)
   Evidence: PMID 11742529

11. RE3407C, EC 3.1.2.2
   Oxygen + L-Ascorbate + 12,13-Epoxylinoleic Acid Radical → Monodehydroascorbate + 12,13-Epoxy-9-Hydroperoxy-10E-Octadecenoate  (cytoplasm)
   Evidence: PMID 11742529

12. RE3412C, EC 6.2.1.3
   Oxygen + 9,10-12,13-Diepoxy-Octadecanoate → 1-Hydroperoxy-8-Carboxyoctyl 3,4-Epoxynon-(2E)-Enyl Ether  (cytoplasm)
   Evidence: PMID 11408659, 11686005

13. RE3417, EC 1.2.1.3
   1-Hydroperoxy-8-Carboxyoctyl 3,4-Epoxynon-(2E)-Enyl Ether ⇌ 3 H+ + 3,4-Epoxynonanal + Azelaic Acid  (cytoplasm)
   Evidence: PMID 11408659, 11686005

14. RE3420, EC 1.2.1.3
   1-Hydroperoxy-8-Carboxyoctyl 3,4-Epoxynon-(2E)-Enyl Ether ⇌ 5 H+ + 4-Oxo-2-Nonenal + Azelaic Acid  (cytoplasm)
   Evidence: PMID 11408659, 11686005

15. RE2346
   4-Hydroperoxy-2-Nonenal ⇌ H2O + 4-Oxo-2-Nonenal  (cytoplasm)
   Evidence: PMID 11408659, 11686005

16. RE3413, EC 6.2.1.3
   4-Hydroxy-2-Nonenal ⇌ 3,4-Epoxynonanal  (cytoplasm)
   Evidence: PMID 11408659, 11686005

17. HMR_2437, EC 3.1.2.14, 2.3.1.85
   Oxygen + Linoleate → (10E,12Z)-(9S)-9-Hydroperoxyoctadeca-10,12-Dienoic Acid  (cytoplasm)

18. Prostaglandin-Endoperoxide Synthase, EC 1.14.99.1
   H+ + NADPH + (10E,12Z)-(9S)-9-Hydroperoxyoctadeca-10,12-Dienoic Acid ⇌ H2O + NADP+ + 9-Hydroxyoctadecadienoate  (cytoplasm)
   Genes: PTGS2 or PTGS1

19. Linoleate 13S-Lipoxygenase, EC 1.13.11.12, 1.13.11.33
   Oxygen + Linoleate → H+ + 13-L-Hydroperoxylinoleic Acid  (cytoplasm)
   Genes: ALOX15 or ALOX15B

20. RE3411, EC 6.2.1.3
   H2O + H+ + 13-L-Hydroperoxylinoleic Acid ⇌ 4-Hydroperoxy-2-Nonenal + Nonanoic Acid  (cytoplasm)
   Evidence: PMID 11408659, 11686005

21. Glutathione Peroxidase, EC 1.11.1.9
   2 H+ + NADPH + 13-L-Hydroperoxylinoleic Acid → H2O + NADP+ + (9Z,11E)-(13S)-13-Hydroxyoctadeca-9,11-Dienoic Acid  (cytoplasm)
   Genes: GPX7 or PRDX6 or GPX8 or GPX4 or GPX2 or GPX6 or GPX3 or GPX5 or GPX1

22. Unspecific Monooxygenase, EC 1.14.14.1
   Oxygen + H+ + NADPH + Linoleate → H2O + NADP+ + 9,10-Epoxyoctadecenoic acid (9(10)-EpOME)  (endoplasmic_reticulum)
   Genes: CYP3A43 or CYP2D6 or CYP3A5 or CYP2C18 or CYP2E1 or CYP2J2 or CYP19A1 or CYP1B1 or CYP2C9 or CYP2C8 or CYP1A1 or CYP1A2 or CYP4B1 or CYP2U1 or CYP3A4 or CYP3A7 or CYP2C19 or CYP2S1 or CYP4F11 or CYP4Z1 or CYP4F12 or CYP4X1 or CYP4F8 or CYP2B6 or CYP2F1 or CYP2A13 or CYP2A7 or CYP2A6

23. Microsomal Epoxide Hydrolase, EC 3.3.2.9
   H2O + 9,10-Epoxyoctadecenoic acid (9(10)-EpOME) ⇌ 9,10-Hydroxyoctadec-12(Z)-Enoate  (endoplasmic_reticulum)
   Genes: EPHX1
   Evidence: PMID 10933884

24. Glucuronosyltransferase, EC 2.4.1.17
   Uridine-5'-Diphosphate-Glucuronate + 9,10-Hydroxyoctadec-12(Z)-Enoate → H+ + Uridine Diphosphate + 9-Hydroxy-10-O-D-Glucuronoside-12Z-Octadecenoate  (endoplasmic_reticulum)
   Genes: UGT1A9 or UGT2B11 or UGT2B17 or UGT2B4 or UGT2B7 or UGT1A6 or UGT1A4 or UGT1A3 or UGT1A5 or UGT2B10 or UGT2B15 or UGT2B28 or UGT1A7 or UGT1A10 or UGT1A1
   Evidence: PMID 10933884

25. Glucuronosyltransferase, EC 2.4.1.17
   Uridine-5'-Diphosphate-Glucuronate + 9,10-Hydroxyoctadec-12(Z)-Enoate → H+ + Uridine Diphosphate + 10-Hydroxy-Octadec-12Z-Enoate-9-Beta-D-Glucuronide  (endoplasmic_reticulum)
   Genes: UGT1A9 or UGT2B11 or UGT2B17 or UGT2B4 or UGT2B7 or UGT1A6 or UGT1A4 or UGT1A3 or UGT1A5 or UGT2B10 or UGT2B15 or UGT2B28 or UGT1A7 or UGT1A10 or UGT1A1
   Evidence: PMID 10933884

26. Unspecific Monooxygenase, EC 1.14.14.1
   Oxygen + H+ + NADPH + Linoleate → H2O + NADP+ + (9Z)-12,13-Epoxyoctadecenoic acid (12(13)-EpOME)  (cytoplasm)
   Genes: CYP3A43 or CYP2D6 or CYP3A5 or CYP2C18 or CYP2E1 or CYP2J2 or CYP19A1 or CYP1B1 or CYP2C9 or CYP2C8 or CYP1A1 or CYP1A2 or CYP4B1 or CYP2U1 or CYP3A4 or CYP3A7 or CYP2C19 or CYP2S1 or CYP4F11 or CYP4Z1 or CYP4F12 or CYP4X1 or CYP4F8 or CYP2B6 or CYP2F1 or CYP2A13 or CYP2A7 or CYP2A6

27. Microsomal Epoxide Hydrolase, EC 3.3.2.9
   H2O + (9Z)-12,13-Epoxyoctadecenoic acid (12(13)-EpOME) ⇌ 12,13-Hydroxyoctadec-9(Z)-Enoate  (cytoplasm)
   Genes: EPHX2
   Evidence: PMID 10933884

28. Glucuronosyltransferase, EC 2.4.1.17
   Uridine-5'-Diphosphate-Glucuronate + 12,13-Hydroxyoctadec-9(Z)-Enoate → H+ + Uridine Diphosphate + 12-Hydroxy-13-O-D-Glucuronoside-Octadec-9Z-Enoate  (cytoplasm)
   Genes: UGT1A1
   Evidence: PMID 10933884

29. Glucuronosyltransferase, EC 2.4.1.17
   Uridine-5'-Diphosphate-Glucuronate + 12,13-Hydroxyoctadec-9(Z)-Enoate → H+ + Uridine Diphosphate + 12-O-D-Glucuronoside-13-Hydroxyoctadec-9Z-Enoate  (cytoplasm)
   Genes: UGT1A1
   Evidence: PMID 10933884

30. Unspecific Monooxygenase, EC 1.14.14.1
   Oxygen + H+ + NADPH + Linoleate → H2O + NADP+ + (9Z)-12,13-Epoxyoctadecenoic acid (12(13)-EpOME)  (endoplasmic_reticulum)
   Genes: CYP3A43 or CYP2D6 or CYP3A5 or CYP2C18 or CYP2E1 or CYP2J2 or CYP19A1 or CYP1B1 or CYP2C9 or CYP2C8 or CYP1A1 or CYP1A2 or CYP4B1 or CYP2U1 or CYP3A4 or CYP3A7 or CYP2C19 or CYP2S1 or CYP4F11 or CYP4Z1 or CYP4F12 or CYP4X1 or CYP4F8 or CYP2B6 or CYP2F1 or CYP2A13 or CYP2A7 or CYP2A6

31. Microsomal Epoxide Hydrolase, EC 3.3.2.9
   H2O + (9Z)-12,13-Epoxyoctadecenoic acid (12(13)-EpOME) ⇌ 12,13-Hydroxyoctadec-9(Z)-Enoate  (endoplasmic_reticulum)
   Genes: EPHX1
   Evidence: PMID 10933884

32. Glucuronosyltransferase, EC 2.4.1.17
   Uridine-5'-Diphosphate-Glucuronate + 12,13-Hydroxyoctadec-9(Z)-Enoate → H+ + Uridine Diphosphate + 12-Hydroxy-13-O-D-Glucuronoside-Octadec-9Z-Enoate  (endoplasmic_reticulum)
   Genes: UGT1A9 or UGT2B11 or UGT2B17 or UGT2B4 or UGT2B7 or UGT1A6 or UGT1A4 or UGT1A3 or UGT1A5 or UGT2B10 or UGT2B15 or UGT2B28 or UGT1A7 or UGT1A10 or UGT1A1
   Evidence: PMID 10933884

33. Glucuronosyltransferase, EC 2.4.1.17
   Uridine-5'-Diphosphate-Glucuronate + 12,13-Hydroxyoctadec-9(Z)-Enoate → H+ + Uridine Diphosphate + 12-O-D-Glucuronoside-13-Hydroxyoctadec-9Z-Enoate  (endoplasmic_reticulum)
   Genes: UGT1A9 or UGT2B11 or UGT2B17 or UGT2B4 or UGT2B7 or UGT1A6 or UGT1A4 or UGT1A3 or UGT1A5 or UGT2B10 or UGT2B15 or UGT2B28 or UGT1A7 or UGT1A10 or UGT1A1
   Evidence: PMID 10933884

Genes: EPHX2, EPHX1, UGT1A1, UGT1A9, UGT2B11, UGT2B17, UGT2B4, UGT2B7, UGT1A6, UGT1A4, UGT1A3, UGT1A5, UGT2B10, UGT2B15, UGT2B28, UGT1A7, UGT1A10, PTGS2, PTGS1, ALOX15, ALOX15B, GPX7, PRDX6, GPX8, GPX4, GPX2, GPX6, GPX3, GPX5, GPX1, CYP3A43, CYP2D6, CYP3A5, CYP2C18, CYP2E1, CYP2J2, CYP19A1, CYP1B1, CYP2C9, CYP2C8, CYP1A1, CYP1A2, CYP4B1, CYP2U1, CYP3A4, CYP3A7, CYP2C19, CYP2S1, CYP4F11, CYP4Z1, CYP4F12, CYP4X1, CYP4F8, CYP2B6, CYP2F1, CYP2A13, CYP2A7, CYP2A6

Subsystem: Linoleate metabolism